Purine metabolism (De novo) in an organism or community that the file does not name
Subsystem of SRR9220590.asm1 (Gibbons-Lab/2021_microbiome_course_data), a genome-scale metabolic model of an organism or community that the file does not name. It holds 3 reactions and 3 genes.
The model file names no subsystems; reactions are grouped by the subsystem or pathway that their identifiers have in BiGG, VMH, KEGG or MetaCyc, so a group may be only a fragment of its pathway.

1. Phosphoribosylamine---glycine ligase, EC 6.3.4.13
   ATP + Glycine + 5-Phospho-beta-D-ribosylamine ⇌ ADP + N1-(5-Phospho-D-ribosyl)glycinamide + H+ + Phosphate  (cytosol)
   Genes: k141_19_21

2. Phosphoribosylformylglycinamidine cyclo-ligase, EC 6.3.3.1
   ATP + 2-(Formamido)-N1-(5-phospho-D-ribosyl)acetamidine → ADP + 5-amino-1-(5-phospho-D-ribosyl)imidazole + Phosphate + H+  (cytosol)
   Genes: k141_19_19

3. Phosphoribosylaminoimidazole carboxylase  ATP dependent
   5-amino-1-(5-phospho-D-ribosyl)imidazole + ATP + CO2 + H2O → 5-amino-1-(5-phospho-D-ribosyl)imidazole-4-carboxylate + ADP + 2 H+ + Phosphate  (cytosol)
   Genes: k141_19_18